Fatty acid biosynthesis (unsaturated) in Homo sapiens
Subsystem of model (SysBioChalmers/EnzymeConstrained_humanModels), a genome-scale metabolic model of Homo sapiens. It holds 32 reactions and 12 genes.

1. HMR_2305, EC 2.3.1.199
   H+ + malonyl-CoA + oleoyl-CoA -> 3-oxo-11-cis-eicosenoyl-CoA + CO2 + CoA  (cytosol)
   Genes: ELOVL5 or ELOVL1 or ELOVL4 or ELOVL6 or ELOVL2
   Evidence: PMID 10970790

2. HMR_2307, EC 1.1.1.330
   3-oxo-11-cis-eicosenoyl-CoA + H+ + NADPH -> 3(S)-hydroxy-11-cis-eicosenoyl-CoA + NADP+  (cytosol)
   Genes: HSD17B12
   Evidence: PMID 10970790

3. HMR_2309, EC 4.2.1.134
   3(S)-hydroxy-11-cis-eicosenoyl-CoA -> H2O + trans,cis-2,11-eicosadienoyl-CoA  (cytosol)
   Genes: HACD3 or HIGD2A or HACD1 or HACD4 or HACD2
   Evidence: PMID 10970790

4. HMR_2311, EC 1.3.1.93
   H+ + NADPH + trans,cis-2,11-eicosadienoyl-CoA -> (11Z)-eicosenoyl-CoA + NADP+  (cytosol)
   Genes: TECR
   Evidence: PMID 10970790

5. HMR_2315, EC 2.3.1.199
   (11Z)-eicosenoyl-CoA + H+ + malonyl-CoA -> 3-oxo-13cis-docosenoyl-CoA + CO2 + CoA  (cytosol)
   Genes: ELOVL5 or ELOVL1 or ELOVL4 or ELOVL6 or ELOVL2
   Evidence: PMID 10970790

6. HMR_2317, EC 1.1.1.330
   3-oxo-13cis-docosenoyl-CoA + H+ + NADPH -> 3(S)-hydroxy-13-cis-docosenoyl-CoA + NADP+  (cytosol)
   Genes: HSD17B12
   Evidence: PMID 10970790

7. HMR_2319, EC 4.2.1.134
   3(S)-hydroxy-13-cis-docosenoyl-CoA -> H2O + trans,cis-2,13-docosadienoyl-CoA  (cytosol)
   Genes: HACD3 or HIGD2A or HACD1 or HACD4 or HACD2
   Evidence: PMID 10970790

8. HMR_2321, EC 1.3.1.93
   H+ + NADPH + trans,cis-2,13-docosadienoyl-CoA -> (13Z)-docosenoyl-CoA + NADP+  (cytosol)
   Genes: TECR
   Evidence: PMID 10970790

9. HMR_2324, EC 2.3.1.199
   (13Z)-docosenoyl-CoA + H+ + malonyl-CoA -> 3-oxo-cis-15-tetracosaenoyl-CoA + CO2 + CoA  (cytosol)
   Genes: ELOVL5 or ELOVL1 or ELOVL4 or ELOVL6 or ELOVL2
   Evidence: PMID 10970790

10. HMR_2326, EC 1.1.1.330
   3-oxo-cis-15-tetracosaenoyl-CoA + H+ + NADPH -> 3(S)-hydroxy-cis-15-tetracosaenoyl-CoA + NADP+  (cytosol)
   Genes: HSD17B12
   Evidence: PMID 10970790

11. HMR_2328, EC 4.2.1.134
   3(S)-hydroxy-cis-15-tetracosaenoyl-CoA -> H2O + trans,cis-2,15-tetracosadienoyl-CoA  (cytosol)
   Genes: HACD3 or HIGD2A or HACD1 or HACD4 or HACD2
   Evidence: PMID 10970790

12. HMR_2330, EC 1.3.1.93
   H+ + NADPH + trans,cis-2,15-tetracosadienoyl-CoA -> (15Z)-tetracosenoyl-CoA + NADP+  (cytosol)
   Genes: TECR
   Evidence: PMID 10970790

13. Very-Long-Chain 3-Oxoacyl Coenzyme A Synthase, EC 2.3.1.199
   (15Z)-tetracosenoyl-CoA + H+ + malonyl-CoA -> 3-oxo-hexacosenoyl-CoA + CO2 + CoA  (cytosol)
   Genes: ELOVL5 or ELOVL1 or ELOVL4 or ELOVL6 or ELOVL2
   Evidence: PMID 10970790

14. Very-Long-Chain 3-Oxoacyl Coenzyme A Reductase, EC 1.1.1.330
   3-oxo-hexacosenoyl-CoA + H+ + NADPH -> 3(S)-hydroxy-hexacosenoyl-CoA + NADP+  (cytosol)
   Genes: HSD17B12
   Evidence: PMID 10970790

15. Very-Long-Chain (3R)-3-Hydroxyacyl Coenzyme A Dehydratase, EC 4.2.1.134
   3(S)-hydroxy-hexacosenoyl-CoA -> H2O + trans,cis-2,17-hexacosadienoyl-CoA  (cytosol)
   Genes: HACD3 or HIGD2A or HACD1 or HACD4 or HACD2
   Evidence: PMID 10970790

16. Very-Long-Chain Enoyl Coenzyme A Reductase, EC 1.3.1.93
   H+ + NADPH + trans,cis-2,17-hexacosadienoyl-CoA -> hexacosenoyl-CoA + NADP+  (cytosol)
   Genes: TECR
   Evidence: PMID 10970790

17. Very-Long-Chain 3-Oxoacyl Coenzyme A Synthase, EC 2.3.1.199
   cis-vaccenoyl-CoA + H+ + malonyl-CoA -> 3-oxo-13-cis-eicosenoyl-CoA + CO2 + CoA  (cytosol)
   Genes: ELOVL5 or ELOVL1 or ELOVL4 or ELOVL6 or ELOVL2
   Evidence: PMID 10970790

18. Very-Long-Chain 3-Oxoacyl Coenzyme A Reductase, EC 1.1.1.330
   3-oxo-13-cis-eicosenoyl-CoA + H+ + NADPH -> 3(S)-hydroxy-13-cis-eicosenoyl-CoA + NADP+  (cytosol)
   Genes: HSD17B12
   Evidence: PMID 10970790

19. Very-Long-Chain (3R)-3-Hydroxyacyl Coenzyme A Dehydratase, EC 4.2.1.134
   3(S)-hydroxy-13-cis-eicosenoyl-CoA -> H2O + trans,cis-2,13-eicosadienoyl-CoA  (cytosol)
   Genes: HACD3 or HIGD2A or HACD1 or HACD4 or HACD2
   Evidence: PMID 10970790

20. Very-Long-Chain Enoyl Coenzyme A Reductase, EC 1.3.1.93
   H+ + NADPH + trans,cis-2,13-eicosadienoyl-CoA -> (13Z)-eicosenoyl-CoA + NADP+  (cytosol)
   Genes: TECR
   Evidence: PMID 10970790

21. Very-Long-Chain 3-Oxoacyl Coenzyme A Synthase, EC 2.3.1.199
   (7Z)-octadecenoyl-CoA + H+ + malonyl-CoA -> 3-oxo-9-cis-eicosenoyl-CoA + CO2 + CoA  (cytosol)
   Genes: ELOVL5 or ELOVL1 or ELOVL4 or ELOVL6 or ELOVL2
   Evidence: PMID 10970790

22. Very-Long-Chain 3-Oxoacyl Coenzyme A Reductase, EC 1.1.1.330
   3-oxo-9-cis-eicosenoyl-CoA + H+ + NADPH -> 3(S)-hydroxy-9-cis-eicosenoyl-CoA + NADP+  (cytosol)
   Genes: HSD17B12
   Evidence: PMID 10970790

23. Very-Long-Chain (3R)-3-Hydroxyacyl Coenzyme A Dehydratase, EC 4.2.1.134
   3(S)-hydroxy-9-cis-eicosenoyl-CoA -> H2O + trans,cis-2,9-eicosadienoyl-CoA  (cytosol)
   Genes: HACD3 or HIGD2A or HACD1 or HACD4 or HACD2
   Evidence: PMID 10970790

24. Very-Long-Chain Enoyl Coenzyme A Reductase, EC 1.3.1.93
   H+ + NADPH + trans,cis-2,9-eicosadienoyl-CoA -> 9-eicosenoyl-CoA + NADP+  (cytosol)
   Genes: TECR
   Evidence: PMID 10970790

25. Very-Long-Chain 3-Oxoacyl Coenzyme A Synthase, EC 2.3.1.199
   9-eicosenoyl-CoA + H+ + malonyl-CoA -> 3-oxo-11cis-docosenoyl-CoA + CO2 + CoA  (cytosol)
   Genes: ELOVL5 or ELOVL1 or ELOVL4 or ELOVL6 or ELOVL2
   Evidence: PMID 10970790

26. Very-Long-Chain 3-Oxoacyl Coenzyme A Reductase, EC 1.1.1.330
   3-oxo-11cis-docosenoyl-CoA + H+ + NADPH -> 3(S)-hydroxy-11-cis-docosenoyl-CoA + NADP+  (cytosol)
   Genes: HSD17B12
   Evidence: PMID 10970790

27. Very-Long-Chain (3R)-3-Hydroxyacyl Coenzyme A Dehydratase, EC 4.2.1.134
   3(S)-hydroxy-11-cis-docosenoyl-CoA -> H2O + trans,cis-2,11-docosadienoyl-CoA  (cytosol)
   Genes: HACD3 or HIGD2A or HACD1 or HACD4 or HACD2
   Evidence: PMID 10970790

28. Very-Long-Chain Enoyl Coenzyme A Reductase, EC 1.3.1.93
   H+ + NADPH + trans,cis-2,11-docosadienoyl-CoA -> (11Z)-docosenoyl-CoA + NADP+  (cytosol)
   Genes: TECR
   Evidence: PMID 10970790

29. Very-Long-Chain 3-Oxoacyl Coenzyme A Synthase, EC 2.3.1.199
   (6Z,9Z)-octadecadienoyl-CoA + H+ + malonyl-CoA -> 3-oxo-eicosadienoyl-CoA + CO2 + CoA  (cytosol)
   Genes: ELOVL5 or ELOVL1 or ELOVL4 or ELOVL6 or ELOVL2
   Evidence: PMID 10970790

30. Very-Long-Chain 3-Oxoacyl Coenzyme A Reductase, EC 1.1.1.330
   3-oxo-eicosadienoyl-CoA + H+ + NADPH -> 3(S)-hydroxy-3-oxo-eicosadienoyl-CoA + NADP+  (cytosol)
   Genes: HSD17B12
   Evidence: PMID 10970790

31. Very-Long-Chain (3R)-3-Hydroxyacyl Coenzyme A Dehydratase, EC 4.2.1.134
   3(S)-hydroxy-3-oxo-eicosadienoyl-CoA -> H2O + trans,cis-2,8,11-eicosatrienoyl-CoA  (cytosol)
   Genes: HACD3 or HIGD2A or HACD1 or HACD4 or HACD2
   Evidence: PMID 10970790

32. Very-Long-Chain Enoyl Coenzyme A Reductase, EC 1.3.1.93
   H+ + NADPH + trans,cis-2,8,11-eicosatrienoyl-CoA -> (8Z,11Z)-eicosadienoyl-CoA + NADP+  (cytosol)
   Genes: TECR
   Evidence: PMID 10970790